AGORA2 Actinobacillus pleuropneumoniae serovar 12 str 1096: Folate metabolism
Organism: Actinobacillus pleuropneumoniae serovar 12 str 1096
27 reactions and 26 genes.

- chorismate + L-glutamine => 4-amino-4-deoxychorismate + L-glutamate in the cytosol. 4-amino-4-deoxychorismate synthase (EC 2.6.1.85), encoded by 754261.3.1193_22.peg or 754261.3.1195_21.peg.
- 4-amino-4-deoxychorismate => 4-Aminobenzoate + H+ + Pyruvate in the cytosol. 4-aminobenzoate synthase (EC 4.1.3.38), encoded by 754261.3.1192.peg.
- 2-Amino-4-hydroxy-6-hydroxymethyl-7,8-dihydropteridine + 4-Aminobenzoate => Dihydropteroate + H2O in the cytosol. dihydropteroate synthase (EC 2.5.1.15), encoded by (APPSER12_RS09575 or folP) or WP_005614953.1.
- ATP + Dihydropteroate + L-glutamate => ADP + 7,8-Dihydrofolate + H+ + phosphate in the cytosol. dihydrofolate synthase (EC 6.3.2.12), encoded by 754261.3.659_11_19.peg or 754261.3.660_11_19.peg.
- 7,8-Dihydrofolate + NADP+ <=> Folate + NADPH in the cytosol. dihydrofolate reductase (EC 1.5.1.3), encoded by APPSER12_RS04560.
- 7,8-Dihydrofolate + H+ + NADPH <=> NADP+ + 5,6,7,8-Tetrahydrofolate in the cytosol. Dihydrofolate Reductase (EC 1.5.1.3), encoded by 754261.3.932_12.peg.
- 5-formyltetrahydrofolate(2-) + L-glutamate <=> H+ + N-Formyl-L-glutamate + 5,6,7,8-Tetrahydrofolate in the cytosol. 5-Formyltetrahydrofolate:L-glutamate N-formiminotransferase, encoded by APPSER12_RS08095 or fmt.
- ATP + L-glutamate + 5,6,7,8-Tetrahydrofolate => ADP + H+ + phosphate + Tetrahydrofolyl-[Glu](2) in the cytosol. TetrahydrofolateL-glutamate gamma-ligase (ADP-forming) (EC 6.3.2.17), encoded by 754261.3.659_11_19.peg or 754261.3.660_11_19.peg.
- 5-Formiminotetrahydrofolate + L-glutamate <=> N-Formimidoyl-L-glutamate + H+ + 5,6,7,8-Tetrahydrofolate in the cytosol. Glutamate formiminotransferase (EC 2.1.2.5) @ Glutamate formyltransferase, encoded by APPSER12_RS08095 or fmt.
- Glycine + NAD+ + 5,6,7,8-Tetrahydrofolate => CO2 + 5,10-Methylenetetrahydrofolate + NADH + Ammonium in the cytosol. Glycine Cleavage System (EC 2.1.2.10), encoded by WP_005601567.1.
- 5-Methyltetrahydrofolate + NADP+ <=> 2 H+ + 5,10-Methylenetetrahydrofolate + NADPH in the cytosol. methylenetetrahydrofolate reductase NADPH2 (EC 1.5.1.20), encoded by WP_005615168.1 or APPSER12_RS04420.
- 5,10-Methylenetetrahydrofolate + NADP+ <=> 5,10-Methenyltetrahydrofolate + NADPH in the cytosol. Methylenetetrahydrofolate Dehydrogenase (NADP) (EC 1.5.1.5), encoded by APPSER12_RS04640 and APPSER12_RS04640.
- 5-formyltetrahydrofolate(2-) + H+ <=> H2O + 5,10-Methenyltetrahydrofolate in the cytosol. aminomethyltransferase, encoded by WP_005601567.1.
- H2O + 5,10-Methenyltetrahydrofolate <=> 10-Formyltetrahydrofolate + H+ in the cytosol. Methenyltetrahydrofolate Cyclohydrolase (EC 3.5.4.9), encoded by APPSER12_RS04640 and APPSER12_RS04640.
- N2-Formyl-N1-(5-phospho-D-ribosyl)glycinamide + 2 H+ + 5,6,7,8-Tetrahydrofolate <=> N1-(5-Phospho-D-ribosyl)glycinamide + H2O + 5,10-Methenyltetrahydrofolate in the cytosol. rxn03005, encoded by WP_005601567.1.
- 2-Amino-4-hydroxy-6-hydroxymethyl-7,8-dihydropteridine diphosphate + 4-Aminobenzoate => Dihydropteroate + Diphosphate in the cytosol. dihydropteroate synthase (EC 2.5.1.15), encoded by 754261.3.1924.peg.
- 7,8-dihydroneopterin 3-triphosphate(4-) + 3 H2O => Dihydroneopterin + 2 H+ + 3 phosphate in the cytosol. alkaline phosphatase (Dihydroneopterin) (EC 3.1.3.1), encoded by APPSER12_RS03760 or WP_005615025.1.
- Dihydroneopterin => 2-Amino-4-hydroxy-6-hydroxymethyl-7,8-dihydropteridine + glycolaldehyde in the cytosol. dihydroneopterin aldolase (EC 4.1.2.25), encoded by 754261.3.1395_7.peg.
- 2-Amino-4-hydroxy-6-hydroxymethyl-7,8-dihydropteridine + ATP => 2-Amino-4-hydroxy-6-hydroxymethyl-7,8-dihydropteridine diphosphate + AMP + H+ in the cytosol. 2-amino-4-hydroxy-6-hydroxymethyldihydropteridine diphosphokinase (EC 2.7.6.3), encoded by 754261.3.211.peg.
- meso-2,6-Diaminoheptanedioate + H2O + NADP+ <=> H+ + L-2-Amino-6-oxopimelate + NADPH + Ammonium in the cytosol. Meso-diaminopimelate D-dehydrogenase (EC 1.4.1.16), encoded by 754261.3.1566.peg or 754261.3.1621.peg.
- 7,8-dihydroneopterin 3-triphosphate(4-) + H2O => Dihydroneopterin monophosphate + H+ + Diphosphate in the cytosol. Dihydroneopterin triphosphate pyrophosphatase (EC 3.6.1.-), no gene assigned.
- Dihydroneopterin monophosphate + H2O => Dihydroneopterin + phosphate in the cytosol. Dihydroneopterin monophosphate dephosphorylase (EC 3.6.1.-), no gene assigned.
- 5-formyltetrahydrofolate(2-) + ATP => ADP + 5,10-Methenyltetrahydrofolate + phosphate in the cytosol. 5-Formethyltetrahydrofolate Cyclo-Ligase (EC 6.3.3.2), encoded by APPSER12_RS00690 or WP_005614323.1.
- GTP + H2O => Formamidopyrimidine nucleoside triphosphate in the cytosol. GTP 7, 8-8, 9-Dihydrolase (EC 3.5.4.16), encoded by APPSER12_RS04670.
- Formamidopyrimidine nucleoside triphosphate + H2O => 2,5-Diaminopyrimidine nucleoside triphosphate + Formate + H+ in the cytosol. Formamidopyrimidine Nucleoside Triphosphate 7, 8-8, 9-Dihydrolase (EC 3.5.4.16), encoded by APPSER12_RS04670.
- 2,5-Diaminopyrimidine nucleoside triphosphate => 2,5-Diamino-6-(5-triphosphoryl-3,4-trihydroxy-2-oxopentyl)- amino-4-oxopyrimidine in the cytosol. GTP 7, 8-8, 9-Dihydrolase (EC 3.5.4.16), encoded by APPSER12_RS04670.
- 7,8-dihydroneopterin 3-triphosphate(4-) + H2O => 2,5-Diamino-6-(5-triphosphoryl-3,4-trihydroxy-2-oxopentyl)- amino-4-oxopyrimidine in the cytosol. 2-Amino-4-Hydroxy-6- (Erythro-1, 2, 3-Trihydroxypropyl) Dihydropteridine Triphosphate 7, 8-8, 9-Dihydrolase (EC 3.5.4.16), encoded by APPSER12_RS04670.